Cholesterol metabolism in Escherichia coli KTE37
Subsystem of AGORA2 Escherichia coli KTE37, a genome-scale metabolic model of Escherichia coli KTE37, version 2.01. It holds 5 reactions and 4 genes.

1. Dimethylallyltranstransferase (DMATT), EC 2.5.1.1
   Dimethylallyl diphosphate + Isopentenyl diphosphate → Geranyl diphosphate + Diphosphate  (cytosol)
   Genes: unknown genes and WG5_RS21485 and WG5_RS13405
   Rhea 22411; KEGG R01658; MetaNetX MNXR97512

2. Geranyltranstransferase (GRTT), EC 2.5.1.10
   Geranyl diphosphate + Isopentenyl diphosphate → Farnesyl diphosphate + Diphosphate  (cytosol)
   Genes: unknown genes and WG5_RS21485 and WG5_RS13405) or WG5_RS13405
   Rhea 19364; KEGG R02003; MetaNetX MNXR99634

3. Farnesyltranstransferase (FRTT), EC 2.5.1.29
   Farnesyl diphosphate + Isopentenyl diphosphate → 2-trans,6-trans,10-trans-geranylgeranyl diphosphate(3-) + Diphosphate  (cytosol)
   Genes: WG5_RS21485
   MetaNetX MNXR55435

4. Farnesyltranstransferase (Trans, Trans, Cis-Geranylgeranyl Diphosphate-Generating) (FT), EC 2.5.1.-
   Farnesyl diphosphate + Isopentenyl diphosphate → Diphosphate + trans,trans,cis-Geranylgeranyl diphosphate  (cytosol)
   Genes: WG5_RS14520
   MetaNetX MNXR99666

5. Squalene epoxidase (nad[c]) (SQLE)
   proton + Nicotinamide adenine dinucleotide - reduced + O2 + squalene → (S)-2,3-epoxysqualene + Water + Nicotinamide adenine dinucleotide  (cytosol)
   Genes: WP_001361705.1
   MetaNetX MNXR4898

Genes: WG5_RS21485, WG5_RS13405, WG5_RS14520, WP_001361705.1